Flagellar assembly - Arthrobacter sp. MN05-02
KEGG pathway artm02040
Organism: Arthrobacter sp. MN05-02 (Prokaryotes > Bacteria > Actinomycetota > Arthrobacter)
The steps and any description are KEGG's general ones. This genome's genes are matched to them by orthology.
Only part of this genome's gene assignments is listed here.
Class: Cellular Processes > Cell motility

Genes
* MN0502_04910: flagellar basal body rod protein FlgB [K02387]
* flgC (MN0502_04920): flagellar basal-body rod protein FlgC [K02388]
* flgE (MN0502_05020): flagellar hook protein FlgE [K02390]
* MN0502_04840: hypothetical protein [K02396]
* flgL (MN0502_04820): flagellar hook-associated protein 3 FlgL [K02397]
* flhA (MN0502_05150): flagellar biosynthesis protein FlhA [K02400]
* fliC (MN0502_04870): flagellin [K02406]
* fliF (MN0502_04940): flagellar M-ring protein FliF [K02409]
* MN0502_04980: hypothetical protein [K02413]
* fliM (MN0502_05080): flagellar motor switch protein FliM [K02416]
* fliP (MN0502_05110): flagellar biosynthesis protein FliP [K02419]
* fliQ (MN0502_05120): flagellar biosynthesis protein FliQ [K02420]
* MN0502_04890: hypothetical protein [K02422]
